Pentose phosphate pathway in Pantoea dispersa
Subsystem of Pantoea.dispersa_5_model (LanCong07/maize), a genome-scale metabolic model of Pantoea dispersa. It holds 6 reactions.
The model file names no subsystems; reactions are grouped by the subsystem or pathway that their identifiers have in BiGG, VMH, KEGG or MetaCyc, so a group may be only a fragment of its pathway.

reaction | equation | compartment | EC | gene rule | PMID
G6PI: Glucose 6 phosphate isomerase | D-Glucose 6-phosphate <=> Beta D glucose 6 phosphate | cytosol | 5.1.3.15, 5.3.1.9 | - | -
RPI: Ribose-5-phosphate isomerase | Alpha-D-Ribose 5-phosphate <=> D-Ribulose 5-phosphate | cytosol | 5.3.1.6 | - | -
RPE: Ribulose 5-phosphate 3-epimerase | D-Ribulose 5-phosphate <=> D-Xylulose 5-phosphate | cytosol | 5.1.3.1 | - | -
TKT1: Transketolase | Alpha-D-Ribose 5-phosphate + D-Xylulose 5-phosphate <=> Glyceraldehyde 3-phosphate + Sedoheptulose 7-phosphate | cytosol | 2.2.1.1 | - | -
TALA: Transaldolase | Glyceraldehyde 3-phosphate + Sedoheptulose 7-phosphate <=> D-Erythrose 4-phosphate + D-Fructose 6-phosphate | cytosol | 2.2.1.2 | - | -
TKT2: Transketolase | D-Erythrose 4-phosphate + D-Xylulose 5-phosphate <=> D-Fructose 6-phosphate + Glyceraldehyde 3-phosphate | cytosol | 2.2.1.1 | - | -